One subsystem of Path2Models BMID000000141977, a genome-scale metabolic model of Xylella fastidiosa (strain 9a5c): 25 reactions and 12 genes.
The model assigns no subsystems; reactions are grouped by the KEGG pathway of their KEGG reaction, so a group may be only a fragment of its pathway. Arrows are two-way because the pipeline did not curate directions.

1. 5,10-Methylenetetrahydrofolate:dUMP C-methyltransferase, EC 2.1.1.45
   (6R)-5,10-methylenetetrahydrofolate + dUMP ⇌ dTMP + dihydrofolate(2-)  (intracellular)
   Genes: XF2332

2. 5,6,7,8-tetrahydrofolate:NAD+ oxidoreductase, EC 1.5.1.3
   H(+) + NADH(2-) + dihydrofolate(2-) ⇌ (6S)-5,6,7,8-tetrahydrofolate + NAD(+)  (intracellular)
   Genes: XF2331

3. dihydrofolate:NAD+ oxidoreductase, EC 1.5.1.3
   H(+) + NADH(2-) + folate ⇌ dihydrofolate(2-) + NAD(+)  (intracellular)
   Genes: XF2331

4. 5,6,7,8-tetrahydrofolate:NADP+ oxidoreductase, EC 1.5.1.3
   H(+) + dihydrofolate(2-) + NADPH ⇌ NADP(+) + (6S)-5,6,7,8-tetrahydrofolate  (intracellular)
   Genes: XF2331

5. dihydrofolate:NADP+ oxidoreductase, EC 1.5.1.3
   H(+) + NADPH + folate ⇌ dihydrofolate(2-) + NADP(+)  (intracellular)
   Genes: XF2331

6. 5-methyltetrahydrofolate:NADP+ oxidoreductase, EC 1.5.1.20, 1.7.99.5
   H(+) + (6R)-5,10-methylenetetrahydrofolate + NADPH ⇌ 5-methyltetrahydrofolate(2-) + NADP(+)  (intracellular)
   Genes: XF1121

7. 5-methyltetrahydrofolate:NAD+ oxidoreductase, EC 1.5.1.20
   H(+) + NADH(2-) + (6R)-5,10-methylenetetrahydrofolate ⇌ 5-methyltetrahydrofolate(2-) + NAD(+)  (intracellular)
   Genes: XF1121

8. 5-Methyltetrahydrofolate:L-homocysteine S-methyltransferase, EC 2.1.1.13, 2.1.1.14
   L-methionine zwitterion + (6S)-5,6,7,8-tetrahydrofolate ⇌ homocysteine zwitterion + 5-methyltetrahydrofolate(2-)  (intracellular)
   Genes: XF2272

9. 5-methyltetrahydrofolate:ferredoxin oxidoreductase, EC 1.5.7.1
   2 H(+) + 2 reduced ferredoxin + (6R)-5,10-methylenetetrahydrofolate ⇌ 2 oxidized ferredoxin + 5-methyltetrahydrofolate(2-)  (intracellular)
   Genes: XF1121

10. 5,6,7,8-tetrahydrofolate:NAD+ oxidoreductase, EC 1.5.1.3
   2 H(+) + 2 NADH(2-) + folate ⇌ (6S)-5,6,7,8-tetrahydrofolate + 2 NAD(+)  (intracellular)
   Genes: XF2331

11. 5,10-methylenetetrahydrofolate:NAD+ oxidoreductase, EC 1.5.1.15, 1.5.1.5
   (6R)-5,10-methylenetetrahydrofolate + NAD(+) ⇌ NADH(2-) + (6R)-5,10-methenyltetrahydrofolate  (intracellular)
   Genes: XF2431

12. R04326, EC 2.1.2.2
   H2O + N(1)-(5-phospho-D-ribosyl)glycinamide(1-) + (6R)-5,10-methenyltetrahydrofolate ⇌ 2 H(+) + N(2)-formyl-N(1)-(5-phospho-D-ribosyl)glycinamide(2-) + (6S)-5,6,7,8-tetrahydrofolate  (intracellular)
   Genes: XF0585

13. 10-Formyltetrahydrofolate:5'-phosphoribosylglycinamide formyltransferase, EC 2.1.2.2
   H(+) + N(2)-formyl-N(1)-(5-phospho-D-ribosyl)glycinamide(2-) + (6S)-5,6,7,8-tetrahydrofolate ⇌ 10-formyltetrahydrofolate(2-) + N(1)-(5-phospho-D-ribosyl)glycinamide(1-)  (intracellular)
   Genes: XF0585 or XF1975

14. 10-Formyltetrahydrofolate:5'-phosphoribosyl-5-amino-4-imidazolecarboxamide formyltransferase, EC 2.1.2.3
   10-formyltetrahydrofolate(2-) + 5-amino-1-(5-phospho-D-ribosyl)imidazole-4-carboxamide(2-) ⇌ 5-formamido-1-(5-phospho-D-ribosyl)imidazole-4-carboxamide(2-) + (6S)-5,6,7,8-tetrahydrofolate  (intracellular)
   Genes: XF1975 or XF0585

15. 5,10-Methylenetetrahydrofolate:glycine hydroxymethyltransferase, EC 2.1.2.1
   (6R)-5,10-methylenetetrahydrofolate + H2O + glycine ⇌ L-serine + (6S)-5,6,7,8-tetrahydrofolate  (intracellular)
   Genes: XF0946 or XF0183

16. S-aminomethyldihydrolipoylprotein:(6S)-tetrahydrofolate aminomethyltransferase (ammonia-forming), EC 2.1.2.10
   NH4(+) + dihydrolipoylprotein + (6R)-5,10-methylenetetrahydrofolate ⇌ (6S)-5,6,7,8-tetrahydrofolate + S(8)-aminomethyldihydrolipoylprotein  (intracellular)
   Genes: XF0183 or XF0946

17. 10-Formyltetrahydrofolate amidohydrolase, EC 3.5.1.10
   H2O + 10-formyltetrahydrofolate(2-) ⇌ H(+) + formate + (6S)-5,6,7,8-tetrahydrofolate  (intracellular)
   Genes: XF1831

18. Formate:tetrahydrofolate ligase (ADP-forming), EC 3.5.4.9, 6.3.4.3
   ATP + formate + (6S)-5,6,7,8-tetrahydrofolate ⇌ 10-formyltetrahydrofolate(2-) + ADP + phosphate  (intracellular)
   Genes: XF0585 or XF1975

19. 5,10-Methenyltetrahydrofolate 5-hydrolase (decyclizing), EC 3.5.4.9, 6.3.4.3
   H2O + (6R)-5,10-methenyltetrahydrofolate ⇌ H(+) + 10-formyltetrahydrofolate(2-)  (intracellular)
   Genes: XF2431

20. 10-Formyltetrahydrofolate:L-methionyl-tRNA N-formyltransferase, EC 2.1.2.9
   (6S)-5,6,7,8-tetrahydrofolate + N-formylmethionyl-tRNA(fMet) ⇌ 10-formyltetrahydrofolate(2-) + Met-tRNA(Met)  (intracellular)
   Genes: XF0927

21. 5,6,7,8-tetrahydrofolate:NADP+ oxidoreductase, EC 1.5.1.3
   2 H(+) + 2 NADPH + folate ⇌ 2 NADP(+) + (6S)-5,6,7,8-tetrahydrofolate  (intracellular)
   Genes: XF2331

22. 5,10-methylenetetrahydrofolate:NADP+ oxidoreductase, EC 1.5.1.5
   (6R)-5,10-methylenetetrahydrofolate + NADP(+) ⇌ (6R)-5,10-methenyltetrahydrofolate + NADPH  (intracellular)
   Genes: XF2431

23. 5-Formyltetrahydrofolate cyclo-ligase (ADP-forming), EC 6.3.3.2
   H(+) + ATP + 5-Formyltetrahydrofolate ⇌ H(+) + (6R)-5,10-methenyltetrahydrofolate + ADP + phosphate  (intracellular)
   Genes: XF2013

24. S-Aminomethyldihydrolipoylprotein:(6S)-tetrahydrofolate aminomethyltransferase (ammonia-forming), EC 2.1.2.10
   H2O + (6R)-5,10-methenyltetrahydrofolate ⇌ H(+) + 5-Formyltetrahydrofolate  (intracellular)
   Genes: XF0183

25. 5,10-Methylenetetrahydrofolate:D-alanine 2-hydroxymethyltransferase, EC 2.1.2.7
   D-alanine zwitterion + (6R)-5,10-methylenetetrahydrofolate + H2O ⇌ 2-methylserine zwitterion + (6S)-5,6,7,8-tetrahydrofolate  (intracellular)
   Genes: XF0183 or XF0946

Genes: XF0585, XF1975, XF2332, XF0946, XF0183, XF1831, XF2331, XF1121, XF2431, XF2013, XF0927, XF2272

Subsystem: One carbon pool by folate